A KEGG organism pathway
Organism: Novosphingobium sp. ES2-1 (Prokaryotes > Bacteria > Alphaproteobacteria > Novosphingobium)
Projected from a reference pathway through KEGG orthologs, so not all of it need apply to this organism.
Only part of this genome's gene assignments is listed here.

[Reaction sequence 1]
1. Sulfate <=> Adenylyl sulfate. ATP + Sulfate <=> Diphosphate + Adenylyl sulfate (R00529, EC 2.7.7.4). Catalysed by bifunctional enzyme CysN/CysC: cysN (IM701_00715); sulfate adenylyltransferase subunit 2: cysD (IM701_00720).
2. Adenylyl sulfate => 3'-Phosphoadenylyl sulfate. ATP + Adenylyl sulfate <=> ADP + 3'-Phosphoadenylyl sulfate (R00509, EC 2.7.1.25). Catalysed by bifunctional enzyme CysN/CysC: cysN.
3. 3'-Phosphoadenylyl sulfate => Sulfite. Thioredoxin + 3'-Phosphoadenylyl sulfate <=> Thioredoxin disulfide + Sulfite + Adenosine 3',5'-bisphosphate (R02021, EC 1.8.4.8). Catalysed by phosphoadenosine phosphosulfate reductase: IM701_05280.
4. Sulfite <=> Hydrogen sulfide. Hydrogen sulfide + 3 NADP+ + 3 H2O <=> Sulfite + 3 NADPH + 3 H+ (R00858, EC 1.8.1.2). Catalysed by sulfite reductase (NADPH) flavoprotein alpha-component: IM701_20585; sulfite reductase (NADPH) hemoprotein beta-component: IM701_05290, IM701_20580.

[Reaction sequence 2]
1. L-Serine => O-Acetyl-L-serine. L-Serine + Acetyl-CoA <=> O-Acetyl-L-serine + CoA (R00586, EC 2.3.1.30). Catalysed by serine O-acetyltransferase: IM701_03190.
2. O-Acetyl-L-serine + Hydrogen sulfide => L-Cysteine. O-Acetyl-L-serine + Hydrogen sulfide <=> L-Cysteine + Acetate (R00897, EC 2.5.1.47). Catalysed by cysteine synthase: cysK (IM701_06555), IM701_11095.

[Further reactions]
3-(Methylthio)propanoyl-CoA => 3-(Methylthio)acryloyl-CoA. 3-(Methylthio)propanoyl-CoA + Acceptor <=> 3-(Methylthio)acryloyl-CoA + Reduced acceptor (R11130, EC 1.3.99.41). Catalysed by 3-(methylsulfanyl)propanoyl-CoA dehydrogenase: IM701_06540, IM701_15245.
3'-Phosphoadenylyl sulfate => Adenylyl sulfate. 3'-Phosphoadenylyl sulfate + H2O <=> Adenylyl sulfate + Orthophosphate (R00508, EC 3.1.3.7). Catalysed by 3'(2'), 5'-bisphosphate nucleotidase: IM701_15635.
O-Succinyl-L-homoserine + Hydrogen sulfide => Succinate + L-Homocysteine. O-Succinyl-L-homoserine + Hydrogen sulfide <=> L-Homocysteine + Succinate (R01288, EC 2.5.1.48). Catalysed by cystathionine gamma-synthase: metB (IM701_20575).
Thiosulfate => Sulfite. Thiosulfate + Cyanide ion <=> Sulfite + Thiocyanate (R01931, EC 2.8.1.1). Catalysed by thiosulfate/3-mercaptopyruvate sulfurtransferase: sseA (IM701_05315).
L-Homoserine => O-Succinyl-L-homoserine. Succinyl-CoA + L-Homoserine <=> CoA + O-Succinyl-L-homoserine (R01777, EC 2.3.1.46). Catalysed by homoserine O-succinyltransferase/O-acetyltransferase: IM701_13635.

This pathway is Sulfur metabolism - Novosphingobium sp. ES2-1.
KEGG pathway novo00920
Class: Metabolism > Energy metabolism

[Modules complete in this genome]
Cysteine biosynthesis, serine => cysteine (M00021)
Assimilatory sulfate reduction, sulfate => H2S (M00176)
